# Alanine, aspartate and glutamate metabolism - Burkholderia mallei SAVP1
KEGG pathway bmv00250
Organism: Burkholderia mallei SAVP1 (Prokaryotes > Bacteria > Betaproteobacteria > Burkholderia)
Derived from the reference map by orthology, which does not show that the pathway is active here.
Class: Metabolism > Amino acid metabolism

Reactions
L-Glutamate <=> Ammonia + 2-Oxoglutarate. L-Glutamate + NAD+ + H2O <=> 2-Oxoglutarate + Ammonia + NADH + H+ (R00243, EC 1.4.1.3). Catalysed by glutamate dehydrogenase (NAD(P)+): gdhA (BMASAVP1_A0353).
L-Glutamate <=> Ammonia + 2-Oxoglutarate. L-Glutamate + NADP+ + H2O <=> 2-Oxoglutarate + Ammonia + NADPH + H+ (R00248, EC 1.4.1.13, 1.4.1.3). Catalysed by glutamate dehydrogenase (NAD(P)+): gdhA; glutamate synthase (NADPH) large chain: gltB (BMASAVP1_A3216); glutamate synthase (NADPH) small chain: gltD (BMASAVP1_A3217).
L-Glutamine + 2-Oxoglutarate => L-Glutamate. 2 L-Glutamate + NADP+ <=> L-Glutamine + 2-Oxoglutarate + NADPH + H+ (R00114, EC 1.4.1.13). Catalysed by glutamate synthase (NADPH) large chain: gltB; glutamate synthase (NADPH) small chain: gltD.
L-Glutamate => L-Glutamine. ATP + L-Glutamate + Ammonia <=> ADP + Orthophosphate + L-Glutamine (R00253, EC 6.3.1.2). Catalysed by glutamine synthetase: glnA (BMASAVP1_A2253), BMASAVP1_A2355.
L-Glutamine => Ammonia + L-Glutamate. L-Glutamine + H2O <=> L-Glutamate + Ammonia (R00256, EC 6.3.5.5). Catalysed by carbamoyl-phosphate synthase large subunit: carB (BMASAVP1_A1283); carbamoyl-phosphate synthase small subunit: carA (BMASAVP1_A1281).
L-Glutamine => Carbamoyl phosphate. 2 ATP + L-Glutamine + HCO3- + H2O <=> 2 ADP + Orthophosphate + L-Glutamate + Carbamoyl phosphate (R00575, EC 6.3.5.5). Catalysed by carbamoyl-phosphate synthase large subunit: carB; carbamoyl-phosphate synthase small subunit: carA.
L-Glutamine => D-Glucosamine 6-phosphate. L-Glutamine + D-Fructose 6-phosphate <=> L-Glutamate + D-Glucosamine 6-phosphate (R00768, EC 2.6.1.16). Catalysed by glutamine---fructose-6-phosphate transaminase (isomerizing): glmS-2 (BMASAVP1_A3050), glmS-1 (BMASAVP1_A1232), BMASAVP1_A0140.
L-Glutamine => 5-Phosphoribosylamine. 5-Phosphoribosylamine + Diphosphate + L-Glutamate <=> L-Glutamine + 5-Phospho-alpha-D-ribose 1-diphosphate + H2O (R01072, EC 2.4.2.14). Catalysed by amidophosphoribosyltransferase: purF (BMASAVP1_1656).
(S)-1-Pyrroline-5-carboxylate <=> L-Glutamate. (S)-1-Pyrroline-5-carboxylate + NAD+ + 2 H2O <=> L-Glutamate + NADH + H+ (R00707, EC 1.2.1.88). Catalysed by RHH-type transcriptional regulator, proline utilization regulon repressor / proline dehydrogenase / delta 1-pyrroline-5-carboxylate dehydrogenase: putA (BMASAVP1_A3345).
(S)-1-Pyrroline-5-carboxylate <=> L-Glutamate. (S)-1-Pyrroline-5-carboxylate + NADP+ + 2 H2O <=> L-Glutamate + NADPH + H+ (R00708, EC 1.2.1.88). Catalysed by RHH-type transcriptional regulator, proline utilization regulon repressor / proline dehydrogenase / delta 1-pyrroline-5-carboxylate dehydrogenase: putA.
L-Alanine <=> Pyruvate. L-Alanine + 2-Oxoglutarate <=> Pyruvate + L-Glutamate (R00258, EC 2.6.1.2). Catalysed by alanine-synthesizing transaminase: BMASAVP1_A1876.
L-Aspartate => Oxaloacetate. L-Aspartate + H2O + Oxygen <=> Oxaloacetate + Ammonia + Hydrogen peroxide (R00357, EC 1.4.3.16). Catalysed by L-aspartate oxidase: nadB (BMASAVP1_A2649).
L-Asparagine => L-Aspartate. L-Asparagine + H2O <=> L-Aspartate + Ammonia (R00485, EC 3.5.1.1). Catalysed by L-asparaginase: BMASAVP1_A1902; L-asparaginase / beta-aspartyl-peptidase: BMASAVP1_0405.
L-Aspartate <=> D-Aspartate (R00491, EC 5.1.1.13). Catalysed by aspartate racemase: BMASAVP1_0100.
L-Aspartate <=> L-Asparagine. ATP + L-Aspartate + L-Glutamine + H2O <=> AMP + Diphosphate + L-Asparagine + L-Glutamate (R00578, EC 6.3.5.4). Catalysed by asparagine synthase (glutamine-hydrolysing): asnB (BMASAVP1_0936), BMASAVP1_A2712.
L-Aspartate => N6-(1,2-Dicarboxyethyl)-AMP. GTP + IMP + L-Aspartate <=> GDP + Orthophosphate + N6-(1,2-Dicarboxyethyl)-AMP (R01135, EC 6.3.4.4). Catalysed by adenylosuccinate synthase: purA (BMASAVP1_A1823).
N6-(1,2-Dicarboxyethyl)-AMP => Fumarate. N6-(1,2-Dicarboxyethyl)-AMP <=> Fumarate + AMP (R01083, EC 4.3.2.2). Catalysed by adenylosuccinate lyase: purB (BMASAVP1_A0358).
L-Aspartate => N-Carbamoyl-L-aspartate. Carbamoyl phosphate + L-Aspartate <=> Orthophosphate + N-Carbamoyl-L-aspartate (R01397, EC 2.1.3.2). Catalysed by aspartate carbamoyltransferase catalytic subunit: pyrB (BMASAVP1_A0919).
L-Aspartate => N-(L-Arginino)succinate. ATP + L-Citrulline + L-Aspartate <=> AMP + Diphosphate + N-(L-Arginino)succinate (R01954, EC 6.3.4.5). Catalysed by argininosuccinate synthase: argG (BMASAVP1_A3032).
N-(L-Arginino)succinate => Fumarate. N-(L-Arginino)succinate <=> Fumarate + L-Arginine (R01086, EC 4.3.2.1). Catalysed by argininosuccinate lyase: argH (BMASAVP1_A2295), BMASAVP1_A2122.
